cis-vaccenate biosynthesis in an organism or community that the file does not name
Subsystem of GCA_001077535.2 (dienerlab/2026_strain_course), a genome-scale metabolic model of an organism or community that the file does not name. It holds 71 reactions and 9 genes.

1. Dodecanoyl-[acyl-carrier protein]:malonyl-CoA C-acyltransferase(decarboxylating, oxoacyl- and enoyl-reducing) (rxn05324_c0), EC 1.3.1.9
   H+ + NADH + (2E)-Dodecenoyl-[acp] => NAD + Dodecanoyl-ACP  (cytosol)
   Genes: CP011968_1_1127 or CP011968_1_2815 or CP011968_1_847

2. dodecanoyl-[acyl-carrier-protein]:malonyl-[acyl-carrier-protein] C-acyltransferase (decarboxylating) (rxn05345_c0), EC 2.3.1.180
   H+ + Dodecanoyl-ACP + Malonyl-acyl-carrierprotein- => CO2 + 3-oxotetradecanoyl-acp + ACP  (cytosol)
   Genes: CP011968_1_1126 or CP011968_1_1129 or CP011968_1_1131 or CP011968_1_2815 or CP011968_1_847

3. (3R)-3-Hydroxytetradecanoyl-[acyl-carrier-protein]:NADP+ oxidoreductase (rxn05342_c0), EC 1.1.1.100
   NADP + HMA <=> H+ + NADPH + 3-oxotetradecanoyl-acp  (cytosol)
   Genes: CP011968_1_1129 or CP011968_1_2815 or CP011968_1_847

4. Dodecanoyl-[acyl-carrier-protein] hydrolase (rxn06556_c0), EC 3.1.2.21
   H2O + Dodecanoyl-ACP => H+ + ACP + ddca  (cytosol)
   Genes: CP011968_1_2055 or CP011968_1_427

5. (3R)-3-Hydroxybutanoyl-[acyl-carrier-protein] hydro-lyase (rxn05329_c0), EC 4.2.1.59
   (R)-3-Hydroxybutanoyl-[acyl-carrier protein] => H2O + But-2-enoyl-[acyl-carrier protein]  (cytosol)
   Genes: CP011968_1_137

6. Butyryl-[acyl-carrier protein]:malonyl-CoA C-acyltransferase(decarboxylating, oxoacyl- and enoyl-reducing) (rxn05322_c0), EC 1.3.1.9
   H+ + NADH + But-2-enoyl-[acyl-carrier protein] => NAD + Butyryl-ACP  (cytosol)
   Genes: CP011968_1_1127 or CP011968_1_2815 or CP011968_1_847

7. butyryl-[acyl-carrier protein]:malonyl-[acyl-carrier-protein] C-acyltransferase (decarboxylating) (rxn05346_c0), EC 2.3.1.180
   H+ + Butyryl-ACP + Malonyl-acyl-carrierprotein- => CO2 + 3-Oxohexanoyl-[acp] + ACP  (cytosol)
   Genes: CP011968_1_1126 or CP011968_1_1129 or CP011968_1_1131 or CP011968_1_2815 or CP011968_1_847

8. (3R)-3-Hydroxyhexanoyl-[acyl-carrier-protein]:NADP+ oxidoreductase (rxn05337_c0), EC 1.1.1.100
   NADP + D-3-Hydroxyhexanoyl-[acp] <=> H+ + NADPH + 3-Oxohexanoyl-[acp]  (cytosol)
   Genes: CP011968_1_1129 or CP011968_1_2815 or CP011968_1_847

9. 3-hydroxyacyl-[acyl-carrier-protein] dehydratase (n-C4:0) (rxn07981_c0), EC 4.2.1.59
   (R)-3-Hydroxyacyl-[acyl-carrier protein] <=> H2O + But-2-enoyl-[acyl-carrier protein]  (cytosol)
   Genes: CP011968_1_137

10. (3R)-3-Hydroxybutanoyl-[acyl-carrier-protein] hydro-lyase (rxn05330_c0), EC 4.2.1.59
   D-3-Hydroxyhexanoyl-[acp] <=> H2O + (2E)-Hexenoyl-[acp]  (cytosol)
   Genes: CP011968_1_1129 or CP011968_1_137 or CP011968_1_2815 or CP011968_1_847

11. Hexanoyl-[acyl-carrier protein]:malonyl-CoA C-acyltransferase(decarboxylating, oxoacyl- and enoyl-reducing) (rxn05326_c0), EC 1.3.1.9
   H+ + NADH + (2E)-Hexenoyl-[acp] => NAD + Hexanoyl-ACP  (cytosol)
   Genes: CP011968_1_1127 or CP011968_1_2815 or CP011968_1_847

12. hexanoyl-[acyl-carrier protein]:malonyl-[acyl-carrier-protein] C-acyltransferase (decarboxylating) (rxn05350_c0), EC 2.3.1.180
   H+ + Hexanoyl-ACP + Malonyl-acyl-carrierprotein- => CO2 + 3-oxooctanoyl-acp + ACP  (cytosol)
   Genes: CP011968_1_1126 or CP011968_1_1129 or CP011968_1_1131 or CP011968_1_2815 or CP011968_1_847

13. (3R)-3-Hydroxyoctanoyl-[acyl-carrier-protein]:NADP+ oxidoreductase (rxn05341_c0), EC 1.1.1.100
   NADP + (R)-3-Hydroxyoctanoyl-[acyl-carrier protein] <=> H+ + NADPH + 3-oxooctanoyl-acp  (cytosol)
   Genes: CP011968_1_1129 or CP011968_1_2815 or CP011968_1_847

14. (3R)-3-Hydroxypalmitoyl-[acyl-carrier-protein] hydro-lyase (rxn05332_c0), EC 4.2.1.59
   R-3-hydroxypalmitoyl-acyl-carrierprotein- <=> H2O + (2E)-Hexadecenoyl-[acp]  (cytosol)
   Genes: CP011968_1_1129 or CP011968_1_137 or CP011968_1_2815 or CP011968_1_847

15. Hexadecanoyl-[acyl-carrier protein]:malonyl-CoA C-acyltransferase(decarboxylating, oxoacyl- and enoyl-reducing) (rxn05328_c0), EC 1.3.1.9
   H+ + NADH + (2E)-Hexadecenoyl-[acp] => NAD + hexadecanoyl-acp  (cytosol)
   Genes: CP011968_1_1127 or CP011968_1_2815 or CP011968_1_847

16. trans hexadecenoyl-[acp] reductase (rxn08392_c0), EC 1.3.1.9
   H+ + NADH + (2E)-Hexadecenoyl-[acp] => NAD + Palmitoyl-ACP  (cytosol)
   Genes: CP011968_1_1127

17. (3R)-3-Hydroxybutanoyl-[acyl-carrier-protein] hydro-lyase (rxn05334_c0), EC 4.2.1.59
   (R)-3-Hydroxyoctanoyl-[acyl-carrier protein] => H2O + (2E)-Octenoyl-[acp]  (cytosol)
   Genes: CP011968_1_1129 or CP011968_1_137 or CP011968_1_2815 or CP011968_1_847

18. Octanoyl-[acyl-carrier protein]:malonyl-CoA C-acyltransferase(decarboxylating, oxoacyl- and enoyl-reducing) (rxn05325_c0), EC 1.3.1.9
   H+ + NADH + (2E)-Octenoyl-[acp] => NAD + Octanoyl-ACP  (cytosol)
   Genes: CP011968_1_1127 or CP011968_1_2815 or CP011968_1_847

19. Octanoyl-[acyl-carrier protein]:malonyl-[acyl-carrier-protein] C-acyltransferase (decarboxylating) (rxn05343_c0), EC 2.3.1.180
   H+ + Octanoyl-ACP + Malonyl-acyl-carrierprotein- => CO2 + 3-oxodecanoyl-acp + ACP  (cytosol)
   Genes: CP011968_1_1126 or CP011968_1_1129 or CP011968_1_1131 or CP011968_1_2815 or CP011968_1_847

20. (3R)-3-Hydroxydecanoyl-[acyl-carrier-protein]:NADP+ oxidoreductase (rxn05338_c0), EC 1.1.1.100
   H+ + NADPH + 3-oxodecanoyl-acp => NADP + (R)-3-Hydroxydecanoyl-[acyl-carrier protein]  (cytosol)
   Genes: CP011968_1_1129 or CP011968_1_2815 or CP011968_1_847

21. (3R)-3-Hydroxybutanoyl-[acyl-carrier-protein] hydro-lyase (rxn05333_c0), EC 4.2.1.59
   (R)-3-Hydroxydecanoyl-[acyl-carrier protein] <=> H2O + (2E)-Decenoyl-[acp]  (cytosol)
   Genes: CP011968_1_1129 or CP011968_1_137 or CP011968_1_2815 or CP011968_1_847

22. Decanoyl-[acyl-carrier protein]:malonyl-CoA C-acyltransferase(decarboxylating, oxoacyl- and enoyl-reducing) (rxn05327_c0), EC 1.3.1.9
   H+ + NADH + (2E)-Decenoyl-[acp] => NAD + Decanoyl-ACP  (cytosol)
   Genes: CP011968_1_1127 or CP011968_1_2815 or CP011968_1_847

23. Decanoyl-[acyl-carrier protein]:malonyl-[acyl-carrier-protein] C-acyltransferase (decarboxylating) (rxn05348_c0), EC 2.3.1.180
   H+ + Decanoyl-ACP + Malonyl-acyl-carrierprotein- => CO2 + 3-oxododecanoyl-acp + ACP  (cytosol)
   Genes: CP011968_1_1126 or CP011968_1_1129 or CP011968_1_1131 or CP011968_1_2815 or CP011968_1_847

24. (3R)-3-Hydroxydodecanoyl-[acyl-carrier-protein]:NADP+ oxidoreductase (rxn05340_c0), EC 1.1.1.100
   NADP + D-3-Hydroxydodecanoyl-[acp] <=> H+ + NADPH + 3-oxododecanoyl-acp  (cytosol)
   Genes: CP011968_1_1129 or CP011968_1_2815 or CP011968_1_847

25. fatty-acyl-ACP hydrolase (rxn08433_c0), EC 3.1.2.14
   H2O + Decanoyl-ACP => H+ + ACP + Decanoate  (cytosol)

26. fatty-acyl-ACP hydrolase (rxn08438_c0), EC 3.1.2.14
   H2O + Octanoyl-ACP => H+ + ACP + octanoate  (cytosol)

27. (3R)-3-Hydroxypalmitoyl-[acyl-carrier-protein] hydro-lyase (rxn05335_c0), EC 4.2.1.59
   HMA <=> H2O + (2E)-Tetradecenoyl-[acp]  (cytosol)
   Genes: CP011968_1_1129 or CP011968_1_137 or CP011968_1_2815 or CP011968_1_847

28. Tetradecanoyl-[acyl-carrier protein]:malonyl-CoA C-acyltransferase(decarboxylating, oxoacyl- and enoyl-reducing) (rxn05323_c0), EC 1.3.1.9
   H+ + NADH + (2E)-Tetradecenoyl-[acp] => NAD + Myristoyl-ACP  (cytosol)
   Genes: CP011968_1_1127 or CP011968_1_2815 or CP011968_1_847

29. Tetradecanoyl-[acyl-carrier protein]:malonyl-[acyl-carrier-protein] C-acyltransferase (decarboxylating) (rxn05344_c0), EC 2.3.1.180
   H+ + Myristoyl-ACP + Malonyl-acyl-carrierprotein- => CO2 + 3-oxohexadecanoyl-acp + ACP  (cytosol)
   Genes: CP011968_1_1126 or CP011968_1_1129 or CP011968_1_1131 or CP011968_1_2815 or CP011968_1_847

30. (3R)-3-Hydroxypalmitoyl-[acyl-carrier-protein]:NADP+ oxidoreductase (rxn05336_c0), EC 1.1.1.100
   NADP + R-3-hydroxypalmitoyl-acyl-carrierprotein- <=> H+ + NADPH + 3-oxohexadecanoyl-acp  (cytosol)
   Genes: CP011968_1_1129 or CP011968_1_2815 or CP011968_1_847

31. fatty-acyl-ACP hydrolase (rxn08434_c0), EC 3.1.2.14
   H2O + Myristoyl-ACP => H+ + ACP + Myristic acid  (cytosol)

32. (3R)-3-Hydroxybutanoyl-[acyl-carrier protein]:NADP+ oxidoreductase (rxn05339_c0), EC 1.1.1.100
   NADP + (R)-3-Hydroxybutanoyl-[acyl-carrier protein] <=> H+ + NADPH + Acetoacetyl-ACP  (cytosol)
   Genes: CP011968_1_1129 or CP011968_1_2815 or CP011968_1_847

33. Acyl-[acyl-carrier-protein]:malonyl-[acyl-carrier-protein] C-acyltransferase (decarboxylating) (rxn05347_c0), EC 2.3.1.180
   H+ + Malonyl-acyl-carrierprotein- + Acetyl-ACP => CO2 + Acetoacetyl-ACP + ACP  (cytosol)
   Genes: CP011968_1_1126 or CP011968_1_1129 or CP011968_1_1131 or CP011968_1_2815 or CP011968_1_847

34. 4-methyl-3-oxo-hexanoyl-ACP:NADP+ oxidoreductase (rxn05360_c0), EC 1.1.1.100
   H+ + NADPH + 4-methyl-3-oxo-hexanoyl-ACP <=> NADP + 4-methyl-3-hydroxy-hexanoyl-ACP  (cytosol)
   Genes: CP011968_1_1129

35. 6-methyl-3-oxo-octanoyl-ACP:NADP+ oxidoreductase (rxn05364_c0), EC 1.1.1.100
   H+ + NADPH + 6-methyl-3-oxo-octanoyl-ACP <=> NADP + 6-methyl-3-hydroxy-octanoyl-ACP  (cytosol)
   Genes: CP011968_1_1129

36. 8-methyl-3-oxo-decanoyl-ACP:NADP+ oxidoreductase (rxn05368_c0), EC 1.1.1.100
   H+ + NADPH + 8-methyl-3-oxo-decanoyl-ACP <=> NADP + 8-methyl-3-hydroxy-decanoyl-ACP  (cytosol)
   Genes: CP011968_1_1129

37. 10-methyl-3-oxo-dodecanoyl-ACP:NADP+ oxidoreductase (rxn05372_c0), EC 1.1.1.100
   H+ + NADPH + 10-methyl-3-oxo-dodecanoyl-ACP <=> NADP + 10-methyl-3-hydroxy-dodecanoyl-ACP  (cytosol)
   Genes: CP011968_1_1129

38. 12-methyl-3-oxo-tetra-decanoyl-ACP:NADP+ oxidoreductase (rxn05376_c0), EC 1.1.1.100
   H+ + NADPH + 12-methyl-3-oxo-tetra-decanoyl-ACP <=> NADP + 12-methyl-3-hydroxy-tetra-decanoyl-ACP  (cytosol)
   Genes: CP011968_1_1129

39. 14-methyl-3-oxo-hexa-decanoyl-ACP:NADP+ oxidoreductase (rxn05380_c0), EC 1.1.1.100
   H+ + NADPH + 14-methyl-3-oxo-hexa-decanoyl-ACP <=> NADP + 14-methyl-3-hydroxy-hexa-decanoyl-ACP  (cytosol)
   Genes: CP011968_1_1129

40. 5-methyl-3-oxo-hexanoyl-ACP:NADP+ oxidoreductase (rxn05385_c0), EC 1.1.1.100
   H+ + NADPH + 5-methyl-3-oxo-hexanoyl-ACP <=> NADP + 5-methyl-3-hydroxy-hexanoyl-ACP  (cytosol)
   Genes: CP011968_1_1129

41. 7-methyl-3-oxo-octanoyl-ACP:NADP+ oxidoreductase (rxn05389_c0), EC 1.1.1.100
   H+ + NADPH + 7-methyl-3-oxo-octanoyl-ACP <=> NADP + 7-methyl-3-hydroxy-octanoyl-ACP  (cytosol)
   Genes: CP011968_1_1129

42. 9-methyl-3-oxo-decanoyl-ACP:NADP+ oxidoreductase (rxn05393_c0), EC 1.1.1.100
   H+ + NADPH + 9-methyl-3-oxo-decanoyl-ACP <=> NADP + 9-methyl-3-hydroxy-decanoyl-ACP  (cytosol)
   Genes: CP011968_1_1129

43. 11-methyl-3-oxo-dodecanoyl-ACP:NADP+ oxidoreductase (rxn05397_c0), EC 1.1.1.100
   H+ + NADPH + 11-methyl-3-oxo-dodecanoyl-ACP <=> NADP + 11-methyl-3-hydroxy-dodecanoyl-ACP  (cytosol)
   Genes: CP011968_1_1129

44. 13-methyl-3-oxo-tetra-decanoyl-ACP:NADP+ oxidoreductase (rxn05401_c0), EC 1.1.1.100
   H+ + NADPH + 13-methyl-3-oxo-tetra-decanoyl-ACP <=> NADP + 13-methyl-3-hydroxy-tetra-decanoyl-ACP  (cytosol)
   Genes: CP011968_1_1129

45. 15-methyl-3-oxo-hexa-decanoyl-ACP:NADP+ oxidoreductase (rxn05405_c0), EC 1.1.1.100
   H+ + NADPH + 15-methyl-3-oxo-hexa-decanoyl-ACP <=> NADP + 15-methyl-3-hydroxy-hexa-decanoyl-ACP  (cytosol)
   Genes: CP011968_1_1129

46. 4-methyl-3-oxo-pentanoyl-ACP:NADP+ oxidoreductase (rxn05410_c0), EC 1.1.1.100
   H+ + NADPH + 4-methyl-3-oxo-pentanoyl-ACP <=> NADP + 4-methyl-3-hydroxy-pentanoyl-ACP  (cytosol)
   Genes: CP011968_1_1129

47. 6-methyl-3-oxo-heptanoyl-ACP:NADP+ oxidoreductase (rxn05414_c0), EC 1.1.1.100
   H+ + NADPH + 6-methyl-3-oxo-heptanoyl-ACP <=> NADP + 6-methyl-3-hydroxy-heptanoyl-ACP  (cytosol)
   Genes: CP011968_1_1129

48. 8-methyl-3-oxo-nonanoyl-ACP:NADP+ oxidoreductase (rxn05418_c0), EC 1.1.1.100
   H+ + NADPH + 8-methyl-3-oxo-nonanoyl-ACP <=> NADP + 8-methyl-3-hydroxy-nonanoyl-ACP  (cytosol)
   Genes: CP011968_1_1129

49. 10-methyl-3-oxo-undecanoyl-ACP:NADP+ oxidoreductase (rxn05422_c0), EC 1.1.1.100
   H+ + NADPH + 10-methyl-3-oxo-undecanoyl-ACP <=> NADP + 10-methyl-3-hydroxy-undecanoyl-ACP  (cytosol)
   Genes: CP011968_1_1129

50. 12-methyl-3-oxo-tridecanoyl-ACP:NADP+ oxidoreductase (rxn05426_c0), EC 1.1.1.100
   H+ + NADPH + 12-methyl-3-oxo-tridecanoyl-ACP <=> NADP + 12-methyl-3-hydroxy-tridecanoyl-ACP  (cytosol)
   Genes: CP011968_1_1129

51. 14-methyl-3-oxo-pentadecanoyl-ACP:NADP+ oxidoreductase (rxn05430_c0), EC 1.1.1.100
   H+ + NADPH + 14-methyl-3-oxo-pentadecanoyl-ACP <=> NADP + 14-methyl-3-hydroxy-pentadecanoyl-ACP  (cytosol)
   Genes: CP011968_1_1129

52. 3-Hydroxyoctodecanoyl-ACP:NADP+ oxidoreductase (rxn05461_c0), EC 1.1.1.100
   H+ + NADPH + 3-Oxooctodecanoyl-ACP <=> NADP + 3-Hydroxyoctodecanoyl-ACP  (cytosol)
   Genes: CP011968_1_1129

53. acyl-[acyl-carrier-protein]:NAD+ oxidoreductase (rxn05994_c0), EC 1.3.1.9
   H+ + NADH + trans-2,3-Dehydroacyl-[acyl-carrier protein] => NAD + Acyl-[acyl-carrier protein]  (cytosol)
   Genes: CP011968_1_1127

54. (3R)-3-Hydroxypalmitoyl-[acyl-carrier protein] hydro-lyase (rxn06698_c0), EC 4.2.1.59
   R-3-hydroxypalmitoyl-acyl-carrierprotein- <=> H2O + 2-Hexadecenoyl-[acyl-carrier protein]  (cytosol)
   Genes: CP011968_1_137

55. rxn07579 (rxn07579_c0), EC 1.3.1.9
   H+ + NADH + (2E)-Octadecenoyl-[acp] => NAD + Stearoyl-[acyl-carrier protein]  (cytosol)
   Genes: CP011968_1_1127

56. RXN-9548 (rxn34724_c0), EC 3.1.2.14
   H2O + Stearoyl-[acyl-carrier protein] => H+ + ACP + ocdca  (cytosol)

57. 3-oxoacyl-[acyl-carrier-protein] reductase (n-C12:1) (rxn07987_c0), EC 1.1.1.100
   H+ + NADPH + 3-oxo-cis-dodec-5-enoyl-[acyl-carrier protein] <=> NADP + (R)-3-hydroxy-cis-dodec-5-enoyl-[acyl-carrier protein]  (cytosol)
   Genes: CP011968_1_1129

58. 3-hydroxyacyl-[acyl-carrier-protein] dehydratase (n-C12:1) (rxn07976_c0), EC 4.2.1.59
   (R)-3-hydroxy-cis-dodec-5-enoyl-[acyl-carrier protein] => H2O + trans-3-cis-5-dodecenoyl-[acyl-carrier protein]  (cytosol)
   Genes: CP011968_1_137

59. enoyl-[acyl-carrier-protein] reductase (NADH) (n-C12:1) (rxn08386_c0), EC 1.3.1.9
   H+ + NADH + trans-3-cis-5-dodecenoyl-[acyl-carrier protein] <=> NAD + cis-dodec-5-enoyl-[acyl-carrier protein]  (cytosol)
   Genes: CP011968_1_1127

60. 3-oxoacyl-[acyl-carrier-protein] reductase (n-C14:1) (rxn07989_c0), EC 1.1.1.100
   H+ + NADPH + 3-oxo-cis-myristol-7-eoyl-[acyl-carrier protein] <=> NADP + (R)-3-hydroxy-cis-myristol-7-eoyl-[acyl-carrier protein]  (cytosol)
   Genes: CP011968_1_1129

61. 3-hydroxyacyl-[acyl-carrier-protein] dehydratase (n-C14:1) (rxn07977_c0), EC 4.2.1.59
   (R)-3-hydroxy-cis-myristol-7-eoyl-[acyl-carrier protein] => H2O + trans-3-cis-7-myristoleoyl-[acyl-carrier protein]  (cytosol)
   Genes: CP011968_1_137

62. enoyl-[acyl-carrier-protein] reductase (NADH) (n-C14:1) (rxn08390_c0), EC 1.3.1.9
   H+ + NADH + trans-3-cis-7-myristoleoyl-[acyl-carrier protein] <=> NAD + Tetradecenoyl-ACP  (cytosol)
   Genes: CP011968_1_1127

63. 3-oxoacyl-[acyl-carrier-protein] reductase (n-C16:1) (rxn07991_c0), EC 1.1.1.100
   H+ + NADPH + 3-oxo-cis-palm-9-eoyl-[acyl-carrier protein] <=> NADP + (R)-3-hydroxy-cis-palm-9-eoyl-[acyl-carrier protein]  (cytosol)
   Genes: CP011968_1_1129

64. 3-hydroxyacyl-[acyl-carrier-protein] dehydratase (n-C16:1) (rxn07978_c0), EC 4.2.1.59
   (R)-3-hydroxy-cis-palm-9-eoyl-[acyl-carrier protein] => H2O + trans-3-cis-9-palmitoleoyl-[acyl-carrier protein]  (cytosol)
   Genes: CP011968_1_137

65. enoyl-[acyl-carrier-protein] reductase (NADH) (n-C16:1) (rxn08394_c0), EC 1.3.1.9
   H+ + NADH + trans-3-cis-9-palmitoleoyl-[acyl-carrier protein] <=> NAD + Hexadecenoyl-ACP  (cytosol)
   Genes: CP011968_1_1127

66. 3-oxoacyl-[acyl-carrier-protein] reductase (n-C18:0) (rxn07992_c0), EC 1.1.1.100
   H+ + NADPH + 3-Oxooctadecanoyl-[acyl-carrier protein] <=> NADP + R-3-Hydroxyoctadecanoyl-acyl-carrierprotein-  (cytosol)
   Genes: CP011968_1_1129

67. 3-hydroxyacyl-[acyl-carrier-protein] dehydratase (n-C18:0) (rxn07979_c0), EC 4.2.1.59
   R-3-Hydroxyoctadecanoyl-acyl-carrierprotein- => H2O + trans-octadec-2-enoyl-[acyl-carrier protein]  (cytosol)
   Genes: CP011968_1_137

68. 3-oxoacyl-[acyl-carrier-protein] reductase (n-C18:1) (rxn07993_c0), EC 1.1.1.100
   H+ + NADPH + 3-oxo-cis-vacc-11-enoyl-[acyl-carrier protein] <=> NADP + (R)-3-hydroxy-cis-vacc-11-enoyl-[acyl-carrier protein]  (cytosol)
   Genes: CP011968_1_1129

69. 3-hydroxyacyl-[acyl-carrier-protein] dehydratase (n-C18:1) (rxn07980_c0), EC 4.2.1.59
   (R)-3-hydroxy-cis-vacc-11-enoyl-[acyl-carrier protein] => H2O + trans-3-cis-11-vacceoyl-[acyl-carrier protein]  (cytosol)
   Genes: CP011968_1_137

70. enoyl-[acyl-carrier-protein] reductase (NADH) (n-C18:1) (rxn08398_c0), EC 1.3.1.9
   H+ + NADH + trans-3-cis-11-vacceoyl-[acyl-carrier protein] <=> NAD + Octadecenoyl-ACP  (cytosol)
   Genes: CP011968_1_1127

71. fatty-acyl-ACP hydrolase (rxn09456_c0), EC 3.1.2.14
   H2O + Octadecanoyl-ACP => H+ + ACP + ocdca  (cytosol)

Genes: CP011968_1_1127, CP011968_1_2815, CP011968_1_847, CP011968_1_137, CP011968_1_1129, CP011968_1_1126, CP011968_1_1131, CP011968_1_2055, CP011968_1_427